# Cardiolipin Biosynthesis CL(a-13:0/14:0/17:0/17:0) (SMP0230584)

Organism: Homo sapiens
Category: Metabolite Pathway / Metabolic

## Summary
Cardiolipin (CL) is an important component of the inner mitochondrial membrane where it constitutes about 20% of the total lipid composition. It is essential for the optimal function of numerous enzymes that are involved in mitochondrial energy metabolism (Wikipedia). Cardiolipin biosynthesis occurs mainly in the mitochondria, but there also exists an alternative synthesis route for CDP-diacylglycerol that takes place in the endoplasmic reticulum. This second route may supplement this pathway. All membrane-localized enzymes are coloured dark green in the image. First, dihydroxyacetone phosphate (or glycerone phosphate) from glycolysis is used by the cytosolic enzyme glycerol-3-phosphate dehydrogenase [NAD(+)] to synthesize sn-glycerol 3-phosphate. Second, the mitochondrial outer membrane enzyme glycerol-3-phosphate acyltransferase esterifies an acyl-group to the sn-1 position of sn-glycerol 3-phosphate to form 1-acyl-sn-glycerol 3-phosphate (lysophosphatidic acid or LPA). Third, the enzyme 1-acyl-sn-glycerol-3-phosphate acyltransferase converts LPA into phosphatidic acid (PA or 1,2-diacyl-sn-glycerol 3-phosphate) by esterifying an acyl-group to the sn-2 position of the glycerol backbone. PA is then transferred to the inner mitochondrial membrane to continue cardiolipin synthesis. Fourth, magnesium-dependent phosphatidate cytidylyltransferase catalyzes the conversion of PA into CDP-diacylglycerol. Fifth, CDP-diacylglycerol--glycerol-3-phosphate 3-phosphatidyltransferase synthesizes phosphatidylglycerophosphate (PGP). Sixth, phosphatidylglycerophosphatase and protein-tyrosine phosphatase dephosphorylates PGP to form phosphatidylglycerol (PG). Last, cardiolipin synthase catalyzes the synthesis of cardiolipin by transferring a phosphatidyl group from a second CDP-diacylglycerol to PG. It requires a divalent metal cation cofactor.

## Reactions among these elements
1. Dihydroxyacetone phosphate + NADH => Glycerol 3-phosphate + NAD; enzyme: Glycerol-3-phosphate dehydrogenase [NAD(+)], cytoplasmic (GPD1)
2. Anteisotridecanoyl-CoA + Glycerol 3-phosphate => Coenzyme A + LysoPA(a-13:0/0:0); enzyme: Glycerol-3-phosphate acyltransferase (GPAM)

## Proteins
Glycerol-3-phosphate dehydrogenase [NAD(+)], cytoplasmic (GPD1, P21695); 1-Acyl-sn-glycerol-3-phosphate acyltransferase epsilon (AGPAT5, Q9NUQ2); Phosphatidate cytidylyltransferase 2 (CDS2, O95674); CDP-diacylglycerol--glycerol-3-phosphate 3-phosphatidyltransferase, mitochondrial (PGS1, Q32NB8); Phosphatidylglycerophosphatase and protein-tyrosine phosphatase 1 (PTPMT1, Q8WUK0); Cardiolipin synthase (CRLS1, Q9UJA2); Glycerol-3-phosphate acyltransferase

## Genes in the diagram
GPAM

## Metabolites
Anteisotridecanoyl-CoA; Coenzyme A; Cytidine monophosphate; Cytidine triphosphate; Dihydroxyacetone phosphate; Glycerol 3-phosphate; Hydrogen Ion; LysoPA(a-13:0/0:0); NAD; NADH; PG(16:0/16:0); Phosphate; Pyrophosphate; Tetradecanoyl-CoA ; Water

## References
PMID 16678169, PMID 21173190, PMID 22409430, PMID 18238778, PMID 24549054, PMID 7772607, PMID 14702039, PMID 17974005